Caprolactam degradation - Mycobacterium tuberculosis CCDC5079
KEGG pathway mtur00930
Organism: Mycobacterium tuberculosis CCDC5079 (Prokaryotes > Bacteria > Actinomycetota > Mycobacterium)
Genes are placed on KEGG's reference pathway by orthology. The organism may not use every step.
Class: Metabolism > Xenobiotics biodegradation and metabolism

Reactions
* 5-Carboxy-2-pentenoyl-CoA => (3S)-3-Hydroxyadipyl-CoA. 5-Carboxy-2-pentenoyl-CoA + H2O <=> (3S)-3-Hydroxyadipyl-CoA (R06942, EC 4.2.1.17). Catalysed by enoyl-CoA hydratase: echA8 (CFBS_1132), echA14 (CFBS_2632), echA12 (CFBS_1568), echA17 (CFBS_3207); 3-hydroxyacyl-CoA dehydrogenase / enoyl-CoA hydratase / 3-hydroxybutyryl-CoA epimerase: fadB (CFBS_0903).
* (3S)-3-Hydroxyadipyl-CoA => 3-Oxoadipyl-CoA. (3S)-3-Hydroxyadipyl-CoA + NAD+ <=> 3-Oxoadipyl-CoA + NADH + H+ (R06941, EC 1.1.1.35). Catalysed by 3-hydroxyacyl-CoA dehydrogenase / enoyl-CoA hydratase / 3-hydroxybutyryl-CoA epimerase: fadB.
* Cyclohexane => Cyclohexanol. Cyclohexane + Oxygen + NADH + H+ <=> Cyclohexanol + NAD+ + H2O (R06945, EC 1.14.15.3). Catalysed by alkane 1-monooxygenase: alkB (CFBS_3441).
